2702.502 (emmamglass/bacterialvaginosis_interactions): Taurine and hypotaurine metabolism
Organism: Gardnerella vaginalis
4 reactions.
The model file names no subsystems; reactions are grouped by the subsystem or pathway that their identifiers have in BiGG, VMH, KEGG or MetaCyc, so a group may be only a fragment of its pathway.

1. Cysteamine:oxygen oxidoreductase, EC 1.13.11.19
   Cysteamine + O2 ⇌ H+ + Hypotaurine  (cytosol)

2. hypotaurine:NAD+ oxidoreductase, EC 1.8.1.3
   Hypotaurine + H2O + NAD ⇌ Taurine + NADH + H+  (cytosol)

3. Taurine:2-oxoglutarate aminotransferase, EC 2.6.1.55
   Taurine + 2-Oxoglutarate ⇌ Sulfoacetaldehyde + L-Glutamate  (cytosol)

4. sulfoacetaldehyde:NAD+ oxidoreductase, EC 1.2.1.73
   Sulfoacetaldehyde + H2O + NAD ⇌ Sulfoacetate + NADH + 2 H+  (cytosol)